One subsystem of 525328.13 (emmamglass/bacterialvaginosis_interactions), a genome-scale metabolic model of Lactobacillus iners DSM 13335: 3 reactions and 3 genes.
The model file names no subsystems; reactions are grouped by the subsystem or pathway that their identifiers have in BiGG, VMH, KEGG or MetaCyc, so a group may be only a fragment of its pathway.
Identifiers like lga:LGAS_0562 are KEGG genes, often of other species, which seem to stand in for this genome's matching genes.

- 6-O-phosphonato-beta-D-fructofuranose + Phosphate => D-Erythrose4-phosphate + H2O + Acetylphosphate in the cytosol. D-fructose-6-phosphate D-erythrose-4-phosphate-lyase (adding phosphate, acetyl-phosphate-forming) (EC 4.1.2.22), encoded by lga:LGAS_0562.
- Glycerone-phosphate + D-Erythrose4-phosphate <=> Sedoheptulose 1,7-bisphosphate in the cytosol. Sedoheptulose 1,7-Bisphosphate D-Glyceraldehyde-3-Phosphate-Lyase (EC 4.1.2.-, 4.1.2.13), encoded by lga:LGAS_0467.
- D-fructose-6-phosphate + Glyceraldehyde3-phosphate <=> D-Xylulose5-phosphate + D-Erythrose4-phosphate in the cytosol. Transketolase, Putative (EC 2.2.1.1), encoded by apv:Apar_0129.

Subsystem: Carbon fixation in photosynthetic organisms